One subsystem of 1867846.3 (emmamglass/ProbioticsAndWomensHealth), a genome-scale metabolic model of Legionella clemsonensis: 76 reactions and 80 genes.
The model file names no subsystems; reactions are grouped by the subsystem or pathway that their identifiers have in BiGG, VMH, KEGG or MetaCyc, so a group may be only a fragment of its pathway.
The model names genes by KEGG entries, such as pcay:FRD00_28655. These are probably homologs, not this organism's own genes.

1. 5'-Nucleotidase, EC 3.1.3.5
   AMP + H2O -> Adenosine + Phosphate  (cytosol)
   Genes: pcay:FRD00_28655 or cbar:PATL70BA_2717 or gen:GM3709_2910 or mdv:C5Q96_06450 or lcd:clem_05475

2. Adenosine Deaminase, EC 3.5.4.4
   H2O + H+ + Adenosine <-> NH3 + Inosine  (cytosol)
   Genes: lcd:clem_11990 or lcd:clem_02750

3. 5'-AMP nucleotidase, EC 3.1.3.5, 3.1.3.99
   IMP + H2O <-> Inosine + Phosphate  (cytosol)
   Genes: pcay:FRD00_28655 or cbar:PATL70BA_2717 or gen:GM3709_2910 or mdv:C5Q96_06450 or lcd:clem_05475

4. 2'-Deoxyadenosine 5'-monophosphate phosphohydrolase, EC 3.1.3.5
   dAMP + H2O -> Deoxyadenosine + Phosphate  (cytosol)
   Genes: pcay:FRD00_28655 or cbar:PATL70BA_2717 or gen:GM3709_2910 or mdv:C5Q96_06450 or lcd:clem_05475

5. Deoxyadenosine Aminohydrolase, EC 3.5.4.4
   H2O + H+ + Deoxyadenosine <-> Deoxyinosine + NH3  (cytosol)
   Genes: lcd:clem_11990 or lcd:clem_02750

6. XTP pyrophosphohydrolase, EC 3.6.1.-, 3.6.1.19, 3.6.1.66
   XTP + H2O -> PPi + 2 H+ + XMP  (cytosol)
   Genes: lcd:clem_12805 or cst:CLOST_0588 or htq:FRZ44_51300

7. Xanthosine 5'-Phosphate Phosphohydrolase, EC 3.1.3.5
   XMP + H2O -> Xanthosine + Phosphate  (cytosol)
   Genes: pcay:FRD00_28655 or cbar:PATL70BA_2717 or gen:GM3709_2910 or mdv:C5Q96_06450 or lcd:clem_05475

8. Gmp Synthetase, EC 6.3.4.1, 6.3.5.2
   ATP + NH3 + XMP -> PPi + AMP + 3 H+ + GMP  (cytosol)
   Genes: ftu:FTT_0909 or lcd:clem_07695

9. 5'-AMP nucleotidase, EC 3.1.3.5
   GMP + H2O <-> Guanosine + Phosphate  (cytosol)
   Genes: pcay:FRD00_28655 or cbar:PATL70BA_2717 or gen:GM3709_2910 or mdv:C5Q96_06450 or lcd:clem_05475

10. Guanylate Kinase, EC 2.7.4.8
   ATP + H+ + GMP <-> ADP + GDP  (cytosol)
   Genes: lcd:clem_11460

11. GMP synthase, EC 6.3.5.2
   H2O + ATP + L-Glutamine + XMP -> PPi + AMP + L-Glutamate + 3 H+ + GMP  (cytosol)
   Genes: ftu:FTT_0909 or lcd:clem_07695

12. IMP dehydrogenase, EC 1.1.1.205
   H2O + NAD + IMP <-> NADH + H+ + XMP  (cytosol)
   Genes: mcub:MCBB_1209 or lcd:clem_00930 or mka:MK1600 or lcd:clem_07700 or mfe:Mefer_1507 or cspf:CSF_0382

13. GTP diphosphohydrolase (diphosphate-forming), EC 3.6.1.19, 3.6.1.8
   GTP + H2O -> PPi + 2 H+ + GMP  (cytosol)
   Genes: lcd:clem_12805 or cst:CLOST_0588 or htq:FRZ44_51300

14. (S)(+)-Allantoin racemase, EC 5.1.99.3
   Allantoin <-> (R)-Allantoin  (cytosol)
   Genes: lcd:clem_14025

15. Adenylate Cyclase, Nucleus, EC 4.6.1.1
   ATP -> cAMP + PPi + H+  (cytosol)
   Genes: arp:NIES39_E02730 or oxy:HCG48_24790 or bof:FQV39_14950 or aba:Acid345_2395 or ter:Tery_3412 or lfs:HFV01_24045 or rhl:LPU83_pLPU83d0820 or lep:Lepto7376_4199 or pser:ABRG53_f005 or fbt:D770_11400

16. Adenosine 3',5'-Phosphate 5'-Nucleotidohydrolase, Nucleus, EC 3.1.4.17, 3.1.4.53
   H2O + cAMP -> AMP + H+  (cytosol)
   Genes: rxy:Rxyl_0980

17. Guanylate Cyclase, Nucleus, EC 4.6.1.1, 4.6.1.2
   GTP -> cGMP + PPi + H+  (cytosol)
   Genes: arp:NIES39_E02730 or oxy:HCG48_24790 or bof:FQV39_14950 or aba:Acid345_2395 or ter:Tery_3412 or lfs:HFV01_24045 or rhl:LPU83_pLPU83d0820 or lep:Lepto7376_4199 or pser:ABRG53_f005 or fbt:D770_11400

18. Sulfate Adenylyltransferase, EC 2.7.7.4
   APS + PPi -> Sulfate + ATP  (cytosol)
   Genes: chel:AL346_24295 or brk:CWS35_01960 or acry:AC20117_02190 or nde:NIDE0411 or nha:Nham_3564 or gao:A2G06_08380

19. Adenylylsulfate Kinase, EC 2.7.1.25
   ATP + APS <-> 3-phosphoadenylylsulfate + ADP + H+  (cytosol)
   Genes: chel:AL346_24295 or brk:CWS35_01960 or nde:NIDE0411 or nha:Nham_3564

20. Gtp Diphosphokinase, EC 2.7.6.5
   ATP + GTP <-> Guanosine 5'-triphosphate,3'-diphosphate + AMP + 2 H+  (cytosol)
   Genes: lcd:clem_11450 or lcd:clem_06670

21. Guanosine-5'-Triphosphate,3'-Diphosphate Pyrophosphatase, EC 3.6.1.11, 3.6.1.40
   H2O + Guanosine 5'-triphosphate,3'-diphosphate -> Phosphate + H+ + Guanosine 3',5'-bis(diphosphate)  (cytosol)
   Genes: tav:G4V39_10830

22. Guanosine-3',5'-bis(diphosphate) 3'-pyrophosphohydrolase, EC 3.1.7.2
   Guanosine 3',5'-bis(diphosphate) + H2O -> GDP + PPi  (cytosol)
   Genes: lcd:clem_11450

23. 3.6.4.9-RXN, EC 3.6.1.15, 3.6.1.3, 3.6.1.5
   H2O + ATP -> ADP + Phosphate + H+  (cytosol)
   Genes: gob:Gobs_3888 or lpa:lpa_01464 or aaxa:NCTC10138_00241 or lcd:clem_11705 or saf:SULAZ_1426 or xau:Xaut_4589 or lcd:clem_12175 or lph:LPV_1166 or thv:ADU37_CDS17300 or saci:Sinac_7086 or pdx:Psed_6401

24. 2',3'-Cyclic GMP 3'-nucleotidohydrolase, EC 3.1.4.16
   2',3'-Cyclic GMP + H2O <-> Gp + H+  (cytosol)
   Genes: cbar:PATL70BA_2717 or gen:GM3709_2910

25. 3'-nucleotidase (GMP), EC 3.1.3.6
   H2O + Gp -> Phosphate + Guanosine  (cytosol)
   Genes: cbar:PATL70BA_2717 or gen:GM3709_2910

26. 2',3'-Cyclic AMP 3'-nucleotidohydrolase, EC 3.1.4.16
   2',3'-Cyclic AMP + H2O <-> 3'-AMP + H+  (cytosol)
   Genes: cbar:PATL70BA_2717 or gen:GM3709_2910

27. 3'-Adenosine monophosphate phosphohydrolase, EC 3.1.3.6
   H2O + 3'-AMP -> Phosphate + Adenosine  (cytosol)
   Genes: cbar:PATL70BA_2717 or gen:GM3709_2910

28. Hypoxanthine Phosphoribosyltransferase, EC 2.4.2.8
   HYXN + PRPP -> PPi + H+ + IMP  (cytosol)
   Genes: lcd:clem_06620

29. ADENYLOSUCCINATE-SYNTHASE-RXN, EC 6.3.4.4
   GTP + L-Aspartate + IMP -> Phosphate + GDP + 2 H+ + Adenylosuccinate  (cytosol)
   Genes: lcd:clem_12010

30. 6-N-(1,2-dicarboxyethyl)AMP AMP-lyase, EC 4.3.2.2
   Adenylosuccinate <-> AMP + Fumarate  (cytosol)
   Genes: lcd:clem_09160

31. 6-N-(1,2-Dicarboxyethyl)Amp Amp-Lyase, EC 4.3.2.2
   SAICAR <-> Fumarate + AICAR  (cytosol)
   Genes: lcd:clem_09160

32. 10-Formyltetrahydrofolate:5'-phosphoribosyl-5-amino-4-, EC 2.1.2.3
   10-Formyltetrahydrofolate + AICAR <-> FAICAR + Tetrahydrofolate  (cytosol)
   Genes: lcd:clem_12155

33. Phosphoribosylglycinamide Formyltransferase, EC 2.1.2.2
   10-Formyltetrahydrofolate + GAR <-> H+ + Tetrahydrofolate + N-Formyl-GAR  (cytosol)
   Genes: lcd:clem_11565

34. Phosphoribosylformylglycinamidine Synthase, EC 6.3.5.3
   H2O + ATP + L-Glutamine + N-Formyl-GAR -> ADP + Phosphate + L-Glutamate + H+ + 5'-Phosphoribosylformylglycinamidine  (cytosol)
   Genes: hco:LOKO_01542 or taci:TDSAC_1210

35. Phosphoribosylformylglycinamidine Cyclo-Ligase, EC 6.3.3.1
   5'-Phosphoribosylformylglycinamidine + ATP <-> AIR + ADP + Phosphate + H+  (cytosol)
   Genes: kbs:EPA93_31380 or lcd:clem_11540

36. 1-(5-Phospho-D-ribosyl)-5-amino-4-imidazolecarboxylate carboxy-lyase, EC 4.1.1.21
   5'-Phosphoribosyl-4-carboxy-5-aminoimidazole + H+ <-> CO2 + AIR  (cytosol)

37. IMP 1,2-hydrolase (decyclizing), EC 2.1.2.3, 3.5.4.10
   FAICAR -> H2O + IMP  (cytosol)
   Genes: lcd:clem_12155

38. ADENPRIBOSYLTRAN-RXN, EC 2.4.2.7, 2.4.2.8
   Adenine + PRPP -> PPi + AMP + H+  (cytosol)
   Genes: lcd:clem_06620 or syf:Synpcc7942_2454

39. Diphosphate 5-Phospho-Alpha-D-Ribosyltransferase, EC 2.4.2.22, 2.4.2.7, 2.4.2.8
   Guanine + PRPP -> PPi + H+ + GMP  (cytosol)
   Genes: lcd:clem_06620 or syf:Synpcc7942_2454

40. Xmp:Pyrophosphate Phosphoribosyltransferase, EC 2.4.2.22, 2.4.2.8
   XAN + PRPP -> PPi + H+ + XMP  (cytosol)
   Genes: lcd:clem_06620

41. 2'-Deoxyguanosine 5'-diphosphate:oxidized-thioredoxin, EC 1.17.4.1
   GDP + trdrd <-> dGDP + H2O + trdox  (cytosol)
   Genes: lcd:clem_04175 or lcd:clem_04180

42. Dgdp Phosphotransferase, EC 2.7.4.6
   ATP + dGDP <-> ADP + dGTP  (cytosol)
   Genes: lcd:clem_06985

43. 2'-Deoxyguanosine 5'-triphosphate diphosphohydrolase, EC 3.6.1.-, 3.6.1.19
   dGTP + H2O -> PPi + 2 H+ + dGMP  (cytosol)
   Genes: lcd:clem_12805 or cst:CLOST_0588 or htq:FRZ44_51300

44. 2'-Deoxyguanosine 5'-monophosphate phosphohydrolase, EC 3.1.3.5
   dGMP + H2O -> Deoxyguanosine + Phosphate  (cytosol)
   Genes: pcay:FRD00_28655 or cbar:PATL70BA_2717 or gen:GM3709_2910 or mdv:C5Q96_06450 or lcd:clem_05475

45. dGTP triphosphohydrolase, EC 3.1.5.1
   H2O + dGTP <-> Deoxyguanosine + H+ + Triphosphate  (cytosol)
   Genes: lcd:clem_10255

46. Dgmp Phosphotransferase, EC 2.7.4.12, 2.7.4.8
   ATP + H+ + dGMP <-> ADP + dGDP  (cytosol)
   Genes: lcd:clem_11460

47. dATP:pyruvate O2-phosphotransferase, EC 2.7.1.40
   Phosphoenolpyruvate + H+ + dGDP <-> Pyruvate + dGTP  (cytosol)
   Genes: lcd:clem_13795

48. GTP:pyruvate 2-O-phosphotransferase, EC 2.7.1.40
   GDP + Phosphoenolpyruvate + H+ <-> Pyruvate + GTP  (cytosol)
   Genes: lcd:clem_13795

49. dATP:pyruvate 2-O-phosphotransferase, EC 2.7.1.40
   Phosphoenolpyruvate + H+ + dADP <-> Pyruvate + dATP  (cytosol)
   Genes: lcd:clem_13795

50. Dadp Phosphotransferase, EC 2.7.4.6
   ATP + dADP <-> ADP + dATP  (cytosol)
   Genes: lcd:clem_06985

51. 2'-Deoxyadenosine 5'-diphosphate:oxidized-thioredoxin, EC 1.17.4.1
   ADP + trdrd <-> dADP + H2O + trdox  (cytosol)
   Genes: lcd:clem_04175 or lcd:clem_04180

52. Atp:Damp Phosphotransferase, EC 2.7.4.11, 2.7.4.3
   ATP + H+ + dAMP <-> ADP + dADP  (cytosol)
   Genes: lcd:clem_05725

53. ADP phosphohydrolase, EC 3.6.1.5
   H2O + ADP -> Phosphate + AMP + 2 H+  (cytosol)
   Genes: lpa:lpa_01464

54. 3.6.5.1-RXN, EC 3.6.1.15, 3.6.1.5
   H2O + GTP -> Phosphate + GDP + H+  (cytosol)
   Genes: lpa:lpa_01464

55. Nucleoside-Diphosphatase (Gdp), Golgi, EC 3.6.1.42, 3.6.1.5, 3.6.1.6
   H2O + GDP -> Phosphate + 2 H+ + GMP  (cytosol)
   Genes: lpa:lpa_01464

56. Xanthosine:Orthophosphate Ribosyltransferase, EC 2.4.2.-, 2.4.2.1
   XAN + Ribose 1-phosphate -> Phosphate + Xanthosine  (cytosol)
   Genes: lcd:clem_05860

57. Phosphoribosylaminoimidazole-Succinocarboxamide Synthetase, EC 6.3.2.6
   5'-Phosphoribosyl-4-carboxy-5-aminoimidazole + ATP + L-Aspartate -> SAICAR + ADP + Phosphate + 2 H+  (cytosol)
   Genes: lcd:clem_11550

58. 1-(5'-Phosphoribosyl)-5-Amino-4-Imidazolecarboxamide:Pyrophosphate Phosphoribosyltransferase, EC 2.4.2.7
   5-Amino-4-imidazolecarboxyamide + PRPP -> AICAR + PPi + H+  (cytosol)
   Genes: syf:Synpcc7942_2454

59. 5-carboxyamino-1-(5-phospho-D-ribosyl)imidazole carboxymutase, EC 5.4.99.18
   5'-Phosphoribosyl-4-carboxy-5-aminoimidazole -> 5-phosphoribosyl-5-carboxyaminoimidazole + H+  (cytosol)
   Genes: lcd:clem_11600 or lcd:clem_11570

60. Urate,Nadh:Oxygen Oxidoreductase (5-Hydroxyisourate Forming), EC 1.14.13.113
   Urate + NADH + O2 + H+ -> 5-Hydroxyisourate + H2O + NAD  (cytosol)
   Genes: gmr:GmarT_00540

61. Adp-Ribose Pyrophosphatase, EC 3.6.1.-, 3.6.1.13, 3.6.1.21
   ADPribose + H2O -> AMP + 2 H+ + ribose-5-phosphate  (cytosol)
   Genes: lcd:clem_12210 or lcd:clem_14525

62. Glutamine Ribosylpyrophosphate 5-Phosphate Amidotransferase, EC 2.4.2.14
   H2O + L-Glutamine + PRPP -> 5-Phosphoribosylamine + PPi + L-Glutamate + H+  (cytosol)
   Genes: lcd:clem_11555

63. Phosphoribosylglycinamide Synthetase, EC 6.3.4.13
   ATP + Glycine + 5-Phosphoribosylamine -> ADP + Phosphate + H+ + GAR  (cytosol)
   Genes: lcd:clem_11560

64. APS:ATP adenylyltransferase, EC 2.7.7.53
   ATP + APS -> AppppA + Sulfate + H+  (cytosol)
   Genes: mste:MSTE_01750 or pyn:PNA2_1521

65. Bis(5'-Nucleosyl)-Tetraphosphatase (Symmetrical), EC 3.6.1.41
   H2O + AppppA <-> 2 ADP  (cytosol)
   Genes: lcd:clem_00425

66. ADP:ATP adenylyltransferase, EC 2.7.7.53
   ATP + ADP -> Phosphate + H+ + AppppA  (cytosol)
   Genes: mste:MSTE_01750 or pyn:PNA2_1521

67. ATP:ADP phosphatransferase
   ->
   Genes: lcd:clem_06985 Closed in the default model.

68. Gdp Phosphotransferase, EC 2.7.4.6
   ATP + GDP <-> ADP + GTP  (cytosol)
   Genes: lcd:clem_06985

69. Atp:Didp Phosphotransferase, EC 2.7.4.6
   dIDP + ATP <-> dITP + ADP  (cytosol)
   Genes: lcd:clem_06985

70. 2'-Deoxyinosine-5'-triphosphate pyrophosphohydrolase, EC 3.6.1.-, 3.6.1.19
   dITP + H2O -> dIMP + PPi + 2 H+  (cytosol)
   Genes: lcd:clem_12805 or cst:CLOST_0588 or htq:FRZ44_51300

71. Allantoinase, EC 3.5.2.5
   (S)-(+)-allantoin + H2O -> Allantoate + H+  (cytosol)
   Genes: lsh:CAB17_10865

72. Adenylokinase, EC 2.7.4.3
   ATP + AMP + H+ <-> 2 ADP  (cytosol)
   Genes: lcd:clem_05725

73. Inosine 5'-triphosphate pyrophosphohydrolase, EC 3.6.1.-, 3.6.1.19, 3.6.1.8
   ITP + H2O -> PPi + 2 H+ + IMP  (cytosol)
   Genes: lcd:clem_12805 or cst:CLOST_0588 or htq:FRZ44_51300

74. Idp Phosphohydrolase, EC 3.6.1.5, 3.6.1.6, 3.6.1.64
   IDP + H2O -> Phosphate + 2 H+ + IMP  (cytosol)
   Genes: lpa:lpa_01464

75. Itp Phosphohydrolase, EC 3.6.1.-, 3.6.1.15, 3.6.1.5
   H2O + ITP -> Phosphate + H+ + IDP  (cytosol)
   Genes: lpa:lpa_01464

76. ATP:IDP phosphotransferase, EC 2.7.4.6
   ATP + IDP <-> ADP + ITP  (cytosol)
   Genes: lcd:clem_06985

Genes: pcay:FRD00_28655, cbar:PATL70BA_2717, gen:GM3709_2910, mdv:C5Q96_06450, lcd:clem_05475, lcd:clem_12805, cst:CLOST_0588, htq:FRZ44_51300, lcd:clem_14025, arp:NIES39_E02730, oxy:HCG48_24790, bof:FQV39_14950, aba:Acid345_2395, ter:Tery_3412, lfs:HFV01_24045, rhl:LPU83_pLPU83d0820, lep:Lepto7376_4199, pser:ABRG53_f005, fbt:D770_11400, chel:AL346_24295, brk:CWS35_01960, acry:AC20117_02190, nde:NIDE0411, nha:Nham_3564, gao:A2G06_08380, ftu:FTT_0909, lcd:clem_07695, kbs:EPA93_31380, lcd:clem_11540, lcd:clem_11450, lcd:clem_06670, gob:Gobs_3888, lpa:lpa_01464, aaxa:NCTC10138_00241, lcd:clem_11705, saf:SULAZ_1426, xau:Xaut_4589, lcd:clem_12175, lph:LPV_1166, thv:ADU37_CDS17300, saci:Sinac_7086, pdx:Psed_6401, lcd:clem_06620, syf:Synpcc7942_2454, lcd:clem_04175, lcd:clem_04180, mcub:MCBB_1209, lcd:clem_00930, mka:MK1600, lcd:clem_07700, mfe:Mefer_1507, cspf:CSF_0382, lcd:clem_05860, lcd:clem_11990, lcd:clem_02750, lcd:clem_11550, tav:G4V39_10830, lcd:clem_11600, lcd:clem_11570, lcd:clem_11565, gmr:GmarT_00540, lcd:clem_12210, lcd:clem_14525, lcd:clem_12155, lcd:clem_11555, mste:MSTE_01750, pyn:PNA2_1521, lcd:clem_06985, lcd:clem_00425, lcd:clem_13795, lcd:clem_09160, hco:LOKO_01542, taci:TDSAC_1210, rxy:Rxyl_0980, lcd:clem_12010, lsh:CAB17_10865, lcd:clem_05725, lcd:clem_11460, lcd:clem_10255, lcd:clem_11560

Subsystem: Purine metabolism